One subsystem of Path2Models BMID000000142804, a genome-scale metabolic model of Enterococcus sp. 7L76: 1 reaction and 1 gene.
The model assigns no subsystems; reactions are grouped by the KEGG pathway of their KEGG reaction, so a group may be only a fragment of its pathway. Arrows are two-way because the pipeline did not curate directions.

1. dTDPglucose 4,6-hydro-lyase, EC 4.2.1.46
   H2O + dTDP-4-dehydro-6-deoxy-alpha-D-glucose <=> dTDP-alpha-D-glucose  (intracellular)
   Genes: ENT_14770
   KEGG R06513

Subsystem: Biosynthesis of vancomycin group antibiotics